L_acidophilus_NCFM (cumbof/muODE): acetoacetate degradation (to acetyl CoA)
Organism: an organism or community that the file does not name
20 reactions and 1 gene.

- CoA + 3-Oxoadipyl-CoA → Acetyl-CoA + Succinyl-CoA in the cytosol. Succinyl-CoA:acetyl-CoA C-acyltransferase (EC 2.3.1.16, 2.3.1.9), encoded by NC_006814_3_598.
- 2 Acetyl-CoA ⇌ CoA + Acetoacetyl-CoA in the cytosol. Acetyl-CoA:acetyl-CoA C-acetyltransferase (EC 2.3.1.16, 2.3.1.9), encoded by NC_006814_3_598.
- Acetyl-CoA + Propionyl-CoA ⇌ CoA + 2-Methylacetoacetyl-CoA in the cytosol. acetyl-CoA:propanoyl-CoA 2-C-acetyltransferase (EC 2.3.1.16, 2.3.1.9), encoded by NC_006814_3_598.
- Acetyl-CoA + Butyryl-CoA ⇌ CoA + 3-Oxohexanoyl-CoA in the cytosol. butanoyl-CoA:acetyl-CoA C-butanoyltransferase (EC 2.3.1.16, 2.3.1.9), encoded by NC_006814_3_598.
- Acetyl-CoA + Octanoyl-CoA ⇌ CoA + 3-Oxodecanoyl-CoA in the cytosol. Octanoyl-CoA:acetyl-CoA C-acyltransferase (EC 2.3.1.16, 2.3.1.9), encoded by NC_006814_3_598.
- Acetyl-CoA + Myristoyl-CoA ⇌ CoA + 3-Oxopalmitoyl-CoA in the cytosol. myristoyl-CoA:acetylCoA C-myristoyltransferase (EC 2.3.1.16, 2.3.1.9), encoded by NC_006814_3_598.
- Acetyl-CoA + Decanoyl-CoA ⇌ CoA + 3-Oxododecanoyl-CoA in the cytosol. Decanoyl-CoA:acetyl-CoA C-acyltransferase (EC 2.3.1.16, 2.3.1.9), encoded by NC_006814_3_598.
- Acetyl-CoA + Hexanoyl-CoA ⇌ CoA + 3-Oxooctanoyl-CoA in the cytosol. Hexanoyl-CoA:acetyl-CoA C-acyltransferase (EC 2.3.1.16, 2.3.1.9), encoded by NC_006814_3_598.
- CoA + Benzoyl acetyl-CoA ⇌ H+ + Acetyl-CoA + Benzoyl-CoA in the cytosol. rxn03796 (EC 2.3.1.16, 2.3.1.9), encoded by NC_006814_3_598.
- Acetyl-CoA + Acyl-CoA ⇌ CoA + 3-Oxoacyl-CoA in the cytosol. Acyl-CoA:acetyl-CoA C-acyltransferase (EC 2.3.1.16, 2.3.1.9), encoded by NC_006814_3_598.
- Acetyl-CoA + Lauroyl-CoA ⇌ CoA + 3-Oxotetradecanoyl-CoA in the cytosol. Lauroyl-CoA:acetyl-CoA C-acyltransferase (EC 2.3.1.16, 2.3.1.9), encoded by NC_006814_3_598.
- Acetyl-CoA + OPC6-CoA ⇌ CoA + 3-Oxo-OPC8-CoA in the cytosol. rxn07681 (EC 2.3.1.16, 2.3.1.9), encoded by NC_006814_3_598.
- Acetyl-CoA + OPC4-CoA ⇌ CoA + 3-Oxo-OPC6-CoA in the cytosol. rxn07685 (EC 2.3.1.16, 2.3.1.9), encoded by NC_006814_3_598.
- Acetyl-CoA + (+)-7-Isojasmonic acid CoA ⇌ CoA + 3-Oxo-OPC4-CoA in the cytosol. rxn07689 (EC 2.3.1.16, 2.3.1.9), encoded by NC_006814_3_598.
- Acetyl-CoA + (4Z,7Z,10Z,13Z,16Z,19Z)-Docosahexaenoyl-CoA ⇌ CoA + (6Z,9Z,12Z,15Z,18Z,21Z)-3-Oxotetracosahexa-6,9,12,15,18,21-enoyl-CoA in the cytosol. rxn07727 (EC 2.3.1.16, 2.3.1.9), encoded by NC_006814_3_598.
- Acetyl-CoA + (4Z,7Z,10Z,13Z,16Z)-Docosapentaenoyl-CoA ⇌ CoA + (6Z,9Z,12Z,15Z,18Z)-3-Oxotetracosapenta-6,9,12,15,18-enoyl-CoA in the cytosol. rxn07743 (EC 2.3.1.16, 2.3.1.9), encoded by NC_006814_3_598.
- CoA + 7-Methyl-3-oxo-6-octenoyl-CoA ⇌ Acetyl-CoA + 5-Methylhex-4-enoyl-CoA in the cytosol. 7-methyl-3-oxo-6-octenoyl-CoA:acetyl-CoA C-acyltransferase (EC 2.3.1.16, 2.3.1.9), encoded by NC_006814_3_598.
- CoA + 5-Methyl-3-oxo-4-hexenoyl-CoA ⇌ H+ + Acetyl-CoA + Dimethylacryloyl-CoA in the cytosol. 3-methylcrotonyl-CoA:acetyl-CoA C-acyltransferase (EC 2.3.1.16, 2.3.1.9), encoded by NC_006814_3_598.
- CoA + 3alpha,7alpha-Dihydroxy-5beta-24-oxocholestanoyl-CoA → Propionyl-CoA + Chenodeoxyglycocholoyl-CoA in the cytosol. acetyl-CoA C-acyltransferase, putative / 3-ketoacyl-CoA thiolase, putative (EC 2.3.1.16, 2.3.1.9), encoded by NC_006814_3_598.
- CoA + 3-Oxostearoyl-CoA → H+ + Acetyl-CoA + Palmitoyl-CoA in the cytosol. 3-ketoacyl-CoA thiolase (EC 2.3.1.16, 2.3.1.9), encoded by NC_006814_3_598.